Carbon fixation in photosynthetic organisms in Chlamydia trachomatis serovar G (strain G/11222)
Subsystem of Path2Models BMID000000142437, a genome-scale metabolic model of Chlamydia trachomatis serovar G (strain G/11222). It holds 18 reactions and 20 genes.
The model assigns no subsystems; reactions are grouped by the KEGG pathway of their KEGG reaction, so a group may be only a fragment of its pathway. Arrows are two-way because the pipeline did not curate directions.

- D-fructofuranose 1,6-bisphosphate(4-) <-> D-glyceraldehyde 3-phosphate + glycerone phosphate in the intracellular. D-fructose-1,6-bisphosphate D-glyceraldehyde-3-phosphate-lyase (glycerone-phosphate-forming) (EC 4.1.2.13), encoded by G11222_01100 or MetaCyc_GJU4_226_MONOMER. KEGG R01068, R01070.
- H(+) + NADH(2-) + 3-phosphonato-D-glyceroyl phosphate(4-) <-> D-glyceraldehyde 3-phosphate + NAD(+) + phosphate in the intracellular. D-glyceraldehyde-3-phosphate:NAD+ oxidoreductase (phosphorylating) (EC 1.2.1.12, 1.2.1.13, 1.2.1.59), encoded by G11222_02665. KEGG R01061.
- glycerone phosphate <-> D-glyceraldehyde 3-phosphate in the intracellular. D-glyceraldehyde-3-phosphate aldose-ketose-isomerase (EC 5.3.1.1), encoded by G11222_01685 or MetaCyc_GJU4_346_MONOMER. KEGG R01015.
- sedoheptulose 7-phosphate(2-) + D-glyceraldehyde 3-phosphate <-> D-xylulose 5-phosphate(2-) + D-ribose 5-phosphate in the intracellular. Sedoheptulose-7-phosphate:D-glyceraldehyde-3-phosphate glycolaldehyde transferase (EC 2.2.1.1), encoded by G11222_03995 or MetaCyc_GJU4_798_MONOMER. KEGG R01641.
- D-ribulose 5-phosphate(2-) <-> D-ribose 5-phosphate in the intracellular. D-ribose-5-phosphate aldose-ketose-isomerase (EC 5.3.1.20, 5.3.1.6), encoded by G11222_01090 or MetaCyc_GJU4_224_MONOMER. KEGG R01056.
- D-xylulose 5-phosphate(2-) <-> D-ribulose 5-phosphate(2-) in the intracellular. D-Ribulose-5-phosphate 3-epimerase (EC 5.1.3.1), encoded by G11222_00630 or MetaCyc_GJU4_125_MONOMER. KEGG R01529.
- D-xylulose 5-phosphate(2-) + D-erythrose 4-phosphate(2-) <-> D-glyceraldehyde 3-phosphate + beta-D-fructofuranose 6-phosphate(2-) in the intracellular. D-Fructose 6-phosphate:D-glyceraldehyde-3-phosphate glycolaldehyde transferase (EC 2.2.1.1), encoded by G11222_03995 or MetaCyc_GJU4_798_MONOMER. KEGG R01067, R01830.
- H(+) + 3-phosphonato-D-glyceroyl phosphate(4-) + NADPH <-> NADP(+) + D-glyceraldehyde 3-phosphate + phosphate in the intracellular. D-glyceraldehyde-3-phosphate:NADP+ oxidoreductase (phosphorylating) (EC 1.2.1.13, 1.2.1.59), encoded by G11222_02665 or MetaCyc_GJU4_536_MONOMER. KEGG R01063.
- H(+) + oxaloacetate + NADPH <-> NADP(+) + (S)-malate in the intracellular. (S)-malate:NADP+ oxidoreductase (EC 1.1.1.299, 1.1.1.82), encoded by G11222_01945 or MetaCyc_GJU4_397_MONOMER. KEGG R00343.
- H(+) + NADH(2-) + oxaloacetate <-> NAD(+) + (S)-malate in the intracellular. (S)-malate:NAD+ oxidoreductase (EC 1.1.1.299, 1.1.1.37, 1.1.1.38), encoded by G11222_01945. KEGG R00342.
- NAD(+) + (S)-malate <-> NADH(2-) + CO(2) + pyruvate in the intracellular. (S)-malate:NAD+ oxidoreductase (decarboxylating) (EC 1.1.1.38, 1.1.1.39, 1.1.1.40, 4.1.1.3), encoded by MetaCyc_GJU4_397_MONOMER. KEGG R00214.
- CO(2) + ADP + phosphoenolpyruvate <-> ATP + oxaloacetate in the intracellular. ATP:oxaloacetate carboxy-lyase (transphosphorylating;phosphoenolpyruvate-forming) (EC 4.1.1.49), encoded by G11222_03780 or MetaCyc_GJU4_751_MONOMER. KEGG R00341.
- H(+) + oxaloacetate + phosphate <-> CO(2) + H2O + phosphoenolpyruvate in the intracellular. phosphate:oxaloacetate carboxy-lyase (adding phosphate;phosphoenolpyruvate-forming) (EC 4.1.1.31), encoded by G11222_03780. KEGG R00345.
- CO(2) + pyruvate + NADPH <-> NADP(+) + (S)-malate in the intracellular. (S)-Malate:NADP+ oxidoreductase(oxaloacetate-decarboxylating) (EC 1.1.1.38, 1.1.1.39, 1.1.1.40, 4.1.1.3), encoded by MetaCyc_GJU4_397_MONOMER. KEGG R00216.
- oxaloacetate + L-glutamate <-> 2-oxoglutarate + L-aspartate(1-) in the intracellular. L-Aspartate:2-oxoglutarate aminotransferase (EC 2.6.1.1), encoded by MetaCyc_GJU4_672_MONOMER. KEGG R00355.
- H2O + D-fructofuranose 1,6-bisphosphate(4-) <-> beta-D-fructofuranose 6-phosphate(2-) + phosphate in the intracellular. D-Fructose-1,6-bisphosphate 1-phosphohydrolase (EC 3.1.3.11), encoded by G11222_01050. KEGG R00762, R04780.
- D-erythrose 4-phosphate(2-) + glycerone phosphate <-> sedoheptulose 1,7-bisphosphate(4-) in the intracellular. Sedoheptulose 1,7-bisphosphate D-glyceraldehyde-3-phosphate-lyase (EC 4.1.2.-, 4.1.2.13), encoded by G11222_01100. KEGG R01829.
- 3-phosphonato-D-glyceroyl phosphate(4-) + ADP <-> 3-phospho-D-glycerate + ATP in the intracellular. ATP:3-phospho-D-glycerate 1-phosphotransferase (EC 2.7.2.3), encoded by G11222_03690 or MetaCyc_GJU4_733_MONOMER. KEGG R01512.